AGORA2 Salmonella enterica subsp enterica serovar Typhimurium str STm9: Tetrahydrobiopterin metabolism
Organism: Salmonella enterica subsp enterica serovar Typhimurium str STm9
3 reactions and 2 genes.

1. 6, 7-Dihydropteridine Reductase (DHPR), EC 1.5.1.34
   6,7-dihydrobiopterin + H+ + NADH -> NAD+ + 5,6,7,8-tetrahydrobiopterin  (cytosol)
   Genes: B577_RS35785

2. GTP Cyclohydrolase I (GTPCI), EC 3.5.4.16
   GTP + H2O -> 7,8-dihydroneopterin 3-triphosphate(4-) + Formate + H+  (cytosol)
   Genes: 1218149.3.2218_1.peg

3. NADPH:6, 7-Dihydropteridine Oxidoreductase Ec:1.5.1.34 (r0398)
   6,7-dihydrobiopterin + H+ + NADPH -> NADP+ + 5,6,7,8-tetrahydrobiopterin  (cytosol)
   Genes: B577_RS35785